Atrazine degradation in Arcobacter nitrofigilis (strain ATCC 33309 / DSM 7299 / LMG 7604 / NCTC 12251 / CI)
Subsystem of Path2Models BMID000000140561, a genome-scale metabolic model of Arcobacter nitrofigilis (strain ATCC 33309 / DSM 7299 / LMG 7604 / NCTC 12251 / CI). It holds 2 reactions and 3 genes.
The model assigns no subsystems; reactions are grouped by the KEGG pathway of their KEGG reaction, so a group may be only a fragment of its pathway. Arrows are two-way because the pipeline did not curate directions.

- 2 H(+) + urea + H2O <=> CO(2) + 2 NH4(+) in the intracellular. Urea amidohydrolase (EC 3.5.1.5), encoded by Arnit_1070 or Arnit_1071.
- 3 H(+) + urea-1-carboxylate + H2O <=> 2 CO(2) + 2 NH4(+) in the intracellular. urea-1-carboxylate amidohydrolase (EC 3.5.1.54), encoded by Arnit_2705.